Glycerolipid metabolism in Lactiplantibacillus plantarum
Subsystem of Lactobacillus plantarum strain JBE245 (Tjmoutinho/Lactobacillus), a genome-scale metabolic model of Lactiplantibacillus plantarum. It holds 4 reactions and 9 genes.
The model file names no subsystems; reactions are grouped by the subsystem or pathway that their identifiers have in BiGG, VMH, KEGG or MetaCyc, so a group may be only a fragment of its pathway.

- ATP + Glycerol <=> ADP + H+ + Glycerol-3-phosphate in the cytosol. ATP:glycerol 3-phosphotransferase (EC 2.7.1.30), encoded by 1590_._192_._peg_._342 or 1590_._192_._peg_._754.
- NAD + Glycerol <=> NADH + H+ + D-Glyceraldehyde in the cytosol. Glycerol:NAD+ oxidoreductase (EC 1.1.1.-, 1.1.1.1, 1.1.1.21), encoded by 1590_._192_._peg_._1505 or 1590_._192_._peg_._2485 or 1590_._192_._peg_._2641 or 1590_._192_._peg_._301 or 1590_._192_._peg_._3151.
- H2O + NAD + D-Glyceraldehyde => NADH + 2 H+ + Glycerate in the cytosol. D-Glyceraldehyde:NAD+ oxidoreductase (EC 1.2.1.3), encoded by 1590_._192_._peg_._62.
- NAD + 1,3-Propanediol <=> NADH + H+ + 3-Hydroxypropanal in the cytosol. propane-1,3-diol:NAD+ 1-oxidoreductase (EC 1.1.1.202), encoded by 1590_._192_._peg_._2640 or 1590_._192_._peg_._2640.